# Histidine metabolism - Methanococcus maripaludis S2
KEGG pathway mmp00340
Organism: Methanococcus maripaludis S2 (Prokaryotes > Archaea > Methanobacteriota > Methanococcus)
Genes are placed on KEGG's reference pathway by orthology. The organism may not use every step.
Class: Metabolism > Amino acid metabolism

## Histidine biosynthesis, PRPP => histidine (module M00026, partly present)
Step 1: 5-Phospho-alpha-D-ribose 1-diphosphate <=> 1-(5-Phospho-D-ribosyl)-ATP. 1-(5-Phospho-D-ribosyl)-ATP + Diphosphate <=> ATP + 5-Phospho-alpha-D-ribose 1-diphosphate (R01071, EC 2.4.2.17). Catalysed by ATP phosphoribosyltransferase: hisG (MMP0947).
Step 2: 1-(5-Phospho-D-ribosyl)-ATP => Phosphoribosyl-AMP. 1-(5-Phospho-D-ribosyl)-ATP + H2O <=> Phosphoribosyl-AMP + Diphosphate (R04035, EC 3.6.1.31). Catalysed by phosphoribosyl-ATP pyrophosphohydrolase: hisE (MMP0051).
Step 3: Phosphoribosyl-AMP => 5-(5-Phospho-D-ribosylaminoformimino)-1-(5-phosphoribosyl)-imidazole-4-carboxamide. Phosphoribosyl-AMP + H2O <=> 5-(5-Phospho-D-ribosylaminoformimino)-1-(5-phosphoribosyl)-imidazole-4-carboxamide (R04037, EC 3.5.4.19). Catalysed by phosphoribosyl-AMP cyclohydrolase: hisI (MMP0280).
Step 4: 5-(5-Phospho-D-ribosylaminoformimino)-1-(5-phosphoribosyl)-imidazole-4-carboxamide <=> N-(5'-Phospho-D-1'-ribulosylformimino)-5-amino-1-(5''-phospho-D-ribosyl)-4-imidazolecarboxamide (R04640, EC 5.3.1.16). Catalysed by phosphoribosylformimino-5-aminoimidazole carboxamide ribotide isomerase: MMP1690, hisA (MMP0417).
Step 5: N-(5'-Phospho-D-1'-ribulosylformimino)-5-amino-1-(5''-phospho-D-ribosyl)-4-imidazolecarboxamide => D-erythro-1-(Imidazol-4-yl)glycerol 3-phosphate. N-(5'-Phospho-D-1'-ribulosylformimino)-5-amino-1-(5''-phospho-D-ribosyl)-4-imidazolecarboxamide + L-Glutamine <=> D-erythro-1-(Imidazol-4-yl)glycerol 3-phosphate + 1-(5'-Phosphoribosyl)-5-amino-4-imidazolecarboxamide + L-Glutamate (R04558, EC 4.3.2.10). Catalysed by imidazole glycerol-phosphate synthase subunit HisF: hisF (MMP1722), MMP1083; imidazole glycerol-phosphate synthase subunit HisH: MMP1082, hisH (MMP0256).
Step 6: D-erythro-1-(Imidazol-4-yl)glycerol 3-phosphate => 3-(Imidazol-4-yl)-2-oxopropyl phosphate. D-erythro-1-(Imidazol-4-yl)glycerol 3-phosphate <=> 3-(Imidazol-4-yl)-2-oxopropyl phosphate + H2O (R03457, EC 4.2.1.19). Catalysed by imidazoleglycerol-phosphate dehydratase: hisB (MMP0548).
Step 7: 3-(Imidazol-4-yl)-2-oxopropyl phosphate <=> L-Histidinol phosphate. L-Histidinol phosphate + 2-Oxoglutarate <=> 3-(Imidazol-4-yl)-2-oxopropyl phosphate + L-Glutamate (R03243, EC 2.6.1.9). Catalysed by histidinol-phosphate aminotransferase: hisC (MMP1216).
Step 8: L-Histidinol phosphate => L-Histidinol. Reaction R03013. No gene is listed for this step.
Step 9: L-Histidinol => L-Histidinal. L-Histidinol + NAD+ <=> L-Histidinal + NADH + H+ (R03012, EC 1.1.1.23). Catalysed by histidinol dehydrogenase: hisD (MMP0968).
Step 10: L-Histidinal => L-Histidine. L-Histidinal + H2O + NAD+ <=> L-Histidine + NADH + H+ (R01163, EC 1.1.1.23). Catalysed by histidinol dehydrogenase: hisD.
